One subsystem of 1261064.4 (emmamglass/bacterialvaginosis_interactions), a genome-scale metabolic model of Gardnerella vaginalis JCP8066: 3 reactions and 3 genes.
The model file names no subsystems; reactions are grouped by the subsystem or pathway that their identifiers have in BiGG, VMH, KEGG or MetaCyc, so a group may be only a fragment of its pathway.
Identifiers like vei:Veis_0353 are KEGG genes, often of other species, which seem to stand in for this genome's matching genes.

1. Acylamide aminohydrolase, EC 3.5.1.4
   Benzamide + H2O => Benzoate + NH3  (cytosol)
   Genes: vei:Veis_0353 or lagg:B0E33_10030

2. nitrosobenzene:NADP+ oxidoreductase, EC 1.7.1.-
   Nitrobenzol + NADPH + H+ <=> Nitrosobenzene + H2O + NADP  (cytosol)
   Genes: ag:AAK26512

3. hydroxylaminobenzene:NADP+ oxidoreductase, EC 1.7.1.-
   NADPH + H+ + Nitrosobenzene <=> N-Hydroxyarylamine + NADP  (cytosol)
   Genes: ag:AAK26512

Subsystem: Aminobenzoate degradation